Glutathione metabolism in Salmonella enterica subsp enterica serovar Newport str CVM 22425
Subsystem of AGORA2 Salmonella enterica subsp enterica serovar Newport str CVM 22425, a genome-scale metabolic model of Salmonella enterica subsp enterica serovar Newport str CVM 22425, version 2.01. It holds 13 reactions and 24 genes.

1. Alanyl Aminopeptidase (Cys-Gly) (AMPTASECG), EC 3.4.11.1, 3.4.11.2, 3.4.11.23, 3.4.13.-, 3.4.13.18
   L-cysteinylglycine + Water → L-cysteine + Glycine  (cytosol)
   Genes: (SEEN425_RS24855 or WP_001018214.1) or SEEN425_RS23040 or SEEN425_RS04595 or SEEN425_RS25455 or SEEN425_RS03635 or (SEEN425_RS12930 or WP_000133541.1) or (SEEN425_RS23245 or SEEN425_RS03635)
   Rhea 28786; KEGG R00899; MetaNetX MNXR95828

2. Gamma-Glutamylcysteine Synthetase (GLUCYS), EC 6.3.2.2
   ATP + L-cysteine + L-glutamate → ADP + gamma-L-Glutamyl-L-cysteine + proton + hydrogenphosphate  (cytosol)
   Genes: WP_000611821.1 or SEEN425_RS14165 or WP_001196909.1
   Rhea 13288; KEGG R00894; MetaNetX MNXR100074

3. Glutathione Synthetase (GTHS), EC 6.3.2.3
   ATP + gamma-L-Glutamyl-L-cysteine + Glycine → ADP + Reduced glutathione + proton + hydrogenphosphate  (cytosol)
   Genes: SEEN425_RS15760 or WP_000593248.1
   Rhea 13560; KEGG R00497; MetaNetX MNXR100450

4. Glutathione: 15-HPETE oxidoreductase (GOR)
   15(S)-HPETE(1-) + 2 Reduced glutathione ⇌ Oxidized glutathione + Water + (15S)-15-Hydroxy-5,8,11-cis-13-trans-eicosatetraenoate  (cytosol)
   Genes: WP_001181571.1 or SEEN425_RS06455

5. glutathione disulfide reductase (GTHRD), EC 1.8.1.7
   2 Reduced glutathione + Nicotinamide adenine dinucleotide phosphate ⇌ Oxidized glutathione + proton + Nicotinamide adenine dinucleotide phosphate - reduced  (cytosol)
   Genes: SEEN425_RS18320
   MetaNetX MNXR2826

6. Glutathione Peroxidase (GTHP), EC 1.11.1.9
   2 Reduced glutathione + Hydrogen peroxide → Oxidized glutathione + 2 Water  (cytosol)
   Genes: (WP_001181571.1 or SEEN425_RS06455) or (SEEN425_RS06455 or WP_001181571.1)
   MetaNetX MNXR2828

7. Glutathione:poly(4-glutamyl-cysteinyl)glycine 4-glutamylcysteinyltransferase (PGCGGCT)
   (gamma-Glutamylcysteine)n-glycine + Reduced glutathione ⇌ [Glu(-Cys)]n+1-Gly + Glycine  (cytosol)
   Genes: WP_000805094.1

8. (5-L-Glutamyl)-L-Amino-Acid 5-Glutamyltransferase (Cyclizing) (r0568), EC 2.3.2.4
   gamma-L-Glutamyl-L-cysteine → 5-oxoprolinate + L-cysteine  (cytosol)
   Genes: WP_001219167.1
   KEGG R02743; MetaNetX MNXR105350

9. 5-Oxoproline Amidohydrolase (ATP-Hydrolysing) (Ir) (OPAHir), EC 3.5.2.9
   5-oxoprolinate + ATP + 2 Water → ADP + L-glutamate + proton + hydrogenphosphate  (cytosol)
   Genes: SEEN425_RS15670 or WP_000105550.1
   MetaNetX MNXR33124

10. (5-Glutamyl)-peptide:amino-acid 5-glutamyltransferase (5GLUP5T1), EC 2.3.2.2
   L-3-Cyanoalanine + L-glutamate + proton ⇌ gamma-Glutamyl-beta-cyanoalanine + Water  (cytosol)
   Genes: SEEN425_RS18085
   MetaNetX MNXR74185

11. (5-Glutamyl)-peptide:amino-acid 5-glutamyltransferase (5GLUP5T2), EC 2.3.2.2
   L-3-Cyanoalanine + L-glutamate + 2 proton → gamma-Glutamyl-3-aminopropiononitrile + Carbon dioxide + Water  (cytosol)
   Genes: SEEN425_RS18085
   MetaNetX MNXR79647

12. Gamma-glutamyltransferase (GGTA), EC 2.3.2.2
   L-cysteinylglycine + L-glutamate → Reduced glutathione + Water  (cytosol)
   Genes: SEEN425_RS18085
   MetaNetX MNXR31648

13. trypanothione:hydroperoxide oxidoreductase (TPTHOR)
   N1,N8-Bis(glutathionyl)spermidine + Hydroperoxide ⇌ Water + ROH + Trypanothione disulfide  (cytosol)
   Genes: WP_001129113.1 or WP_000244731.1